One subsystem of ectocyc (bioasp/meneco), a genome-scale metabolic model of an organism or community that the file does not name: 4 reactions.
The model file names no subsystems; reactions are grouped by the subsystem or pathway that their identifiers have in BiGG, VMH, KEGG or MetaCyc, so a group may be only a fragment of its pathway.

reaction | equation | compartment | EC | gene rule | PMID
3-oxo-glutaryl-[acp] methyl ester reductase | a 3-oxo-glutaryl-[acp] methyl ester: + NADPH: C21H26N7O17P3 + H+: H <=> a 3-hydroxyglutaryl-[acp] methyl ester: + NADP+: C21H25N7O17P3 | CCO-CYTOSOL | - | - | -
3-oxo-pimeloyl-[acp] methyl ester reductase | a 3-oxo-pimelyl-[acp] methyl ester: + NADPH: C21H26N7O17P3 + H+: H <=> a 3-hydroxypimelyl-[acp] methyl ester: + NADP+: C21H25N7O17P3 | CCO-CYTOSOL | - | - | -
RXN-11484 | a pimelyl-[acp]: + L-alanine: C3H7NO2 + H+: H <=> 7-keto-8-aminopelargonate: C9H17NO3 + CO2: CO2 + a holo-[acp]: | CCO-CYTOSOL | - | - | -
RXN-11479 | a glutaryl-[acp] methyl ester: + a malonyl-[acp]: <=> a 3-oxo-pimelyl-[acp] methyl ester: + CO2: CO2 + a holo-[acp]: | CCO-CYTOSOL | - | - | -

Subsystem: biotin biosynthesis I